KBase model GCF_001941825.1: Glutathione metabolism
Organism: Massilia putida
5 reactions and 15 genes.
The model file names no subsystems; reactions are grouped by the subsystem or pathway that their identifiers have in BiGG, VMH, KEGG or MetaCyc, so a group may be only a fragment of its pathway.

1. gamma-L-Glutamyl-L-cysteine:glycine ligase (ADP-forming), EC 6.3.2.3
   ATP + Glycine + gamma-Glutamylcysteine => ADP + Phosphate + GSH + H+  (cytosol)
   Genes: BVG12_RS23685

2. Glutathione:hydrogen-peroxide oxidoreductase, EC 1.11.1.9
   H2O2 + 2 GSH => 2 H2O + Oxidized glutathione  (cytosol)
   Genes: BVG12_RS00595 and BVG12_RS20225 and BVG12_RS01200

3. glutathione gamma-glutamylaminopeptidase, EC 2.3.2.2, 3.4.19.13
   H2O + GSH <=> L-Glutamate + Cys-Gly  (cytosol)
   Genes: BVG12_RS24825 and BVG12_RS28145

4. L-Glutamate:L-cysteine gamma-ligase (ADP-forming), EC 6.3.2.2
   ATP + L-Glutamate + L-Cysteine => ADP + Phosphate + H+ + gamma-Glutamylcysteine  (cytosol)
   Genes: BVG12_RS20460

5. L-cysteinylglycine dipeptidase, EC 3.4.11.1, 3.4.11.2, 3.4.11.23
   H2O + Cys-Gly <=> Glycine + L-Cysteine  (cytosol)
   Genes: (BVG12_RS07015 and BVG12_RS25830 and BVG12_RS07830) or BVG12_RS28530 or (BVG12_RS15250 and BVG12_RS08880 and BVG12_RS32240) or BVG12_RS03245 or BVG12_RS03245